ecModel_batch (SysBioChalmers/EnzymeConstrained_humanModels): Leukotriene metabolism (part 10 of 12)
Organism: Homo sapiens
2080 reactions and 218 genes.

reaction | equation | compartment | EC | gene rule | PMID
HMR_1155_REVNo23: (reversible) (No23) | 2.2694e-06 prot_P98187 [extracellular] + pmet_HMR_1155_REV [endoplasmic reticulum] => 6,7-dihydro-5-oxo-LTB4 [endoplasmic reticulum] + H+ [endoplasmic reticulum] + NADPH [endoplasmic reticulum] | several | - | CYP4F8 | -
HMR_1155_REVNo24: (reversible) (No24) | 6.5669e-06 prot_P20813 [extracellular] + pmet_HMR_1155_REV [endoplasmic reticulum] => 6,7-dihydro-5-oxo-LTB4 [endoplasmic reticulum] + H+ [endoplasmic reticulum] + NADPH [endoplasmic reticulum] | several | - | CYP2B6 | -
HMR_1155_REVNo25: (reversible) (No25) | 2.2694e-06 prot_P24903 [extracellular] + pmet_HMR_1155_REV [endoplasmic reticulum] => 6,7-dihydro-5-oxo-LTB4 [endoplasmic reticulum] + H+ [endoplasmic reticulum] + NADPH [endoplasmic reticulum] | several | - | CYP2F1 | -
HMR_1155_REVNo26: (reversible) (No26) | 2.2694e-06 prot_Q16696 [extracellular] + pmet_HMR_1155_REV [endoplasmic reticulum] => 6,7-dihydro-5-oxo-LTB4 [endoplasmic reticulum] + H+ [endoplasmic reticulum] + NADPH [endoplasmic reticulum] | several | - | CYP2A13 | -
HMR_1155_REVNo27: (reversible) (No27) | 2.2694e-06 prot_P20853 [extracellular] + pmet_HMR_1155_REV [endoplasmic reticulum] => 6,7-dihydro-5-oxo-LTB4 [endoplasmic reticulum] + H+ [endoplasmic reticulum] + NADPH [endoplasmic reticulum] | several | - | CYP2A7 | -
HMR_1155_REVNo28: (reversible) (No28) | 6.5669e-06 prot_P11509 [extracellular] + pmet_HMR_1155_REV [endoplasmic reticulum] => 6,7-dihydro-5-oxo-LTB4 [endoplasmic reticulum] + H+ [endoplasmic reticulum] + NADPH [endoplasmic reticulum] | several | - | CYP2A6 | -
HMR_1155No2: (No2) | 2.1786e-05 prot_P10635 [extracellular] + pmet_HMR_1155 [endoplasmic reticulum] => 6,7-dihydro-LTB4 [endoplasmic reticulum] + NADP+ [endoplasmic reticulum] | several | - | CYP2D6 | -
HMR_1155No3: (No3) | 2.1786e-05 prot_P20815 [extracellular] + pmet_HMR_1155 [endoplasmic reticulum] => 6,7-dihydro-LTB4 [endoplasmic reticulum] + NADP+ [endoplasmic reticulum] | several | - | CYP3A5 | -
HMR_1155No4: (No4) | 2.1786e-05 prot_P33260 [extracellular] + pmet_HMR_1155 [endoplasmic reticulum] => 6,7-dihydro-LTB4 [endoplasmic reticulum] + NADP+ [endoplasmic reticulum] | several | - | CYP2C18 | -
HMR_1155No5: (No5) | 1.177e-05 prot_P05181 [extracellular] + pmet_HMR_1155 [endoplasmic reticulum] => 6,7-dihydro-LTB4 [endoplasmic reticulum] + NADP+ [endoplasmic reticulum] | several | - | CYP2E1 | -
HMR_1155No6: (No6) | 2.1786e-05 prot_P51589 [extracellular] + pmet_HMR_1155 [endoplasmic reticulum] => 6,7-dihydro-LTB4 [endoplasmic reticulum] + NADP+ [endoplasmic reticulum] | several | - | CYP2J2 | -
HMR_1155No7: (No7) | 5.3163e-06 prot_P11511 [extracellular] + pmet_HMR_1155 [endoplasmic reticulum] => 6,7-dihydro-LTB4 [endoplasmic reticulum] + NADP+ [endoplasmic reticulum] | several | - | CYP19A1 | -
HMR_1155No8: (No8) | 2.1786e-05 prot_Q16678 [extracellular] + pmet_HMR_1155 [endoplasmic reticulum] => 6,7-dihydro-LTB4 [endoplasmic reticulum] + NADP+ [endoplasmic reticulum] | several | - | CYP1B1 | -
HMR_1155No9: (No9) | 1.177e-05 prot_P11712 [extracellular] + pmet_HMR_1155 [endoplasmic reticulum] => 6,7-dihydro-LTB4 [endoplasmic reticulum] + NADP+ [endoplasmic reticulum] | several | - | CYP2C9 | -
HMR_1155No10: (No10) | 2.1786e-05 prot_P10632 [extracellular] + pmet_HMR_1155 [endoplasmic reticulum] => 6,7-dihydro-LTB4 [endoplasmic reticulum] + NADP+ [endoplasmic reticulum] | several | - | CYP2C8 | -
HMR_1155No11: (No11) | 2.1786e-05 prot_P04798 [extracellular] + pmet_HMR_1155 [endoplasmic reticulum] => 6,7-dihydro-LTB4 [endoplasmic reticulum] + NADP+ [endoplasmic reticulum] | several | - | CYP1A1 | -
HMR_1155No12: (No12) | 2.1786e-05 prot_P05177 [extracellular] + pmet_HMR_1155 [endoplasmic reticulum] => 6,7-dihydro-LTB4 [endoplasmic reticulum] + NADP+ [endoplasmic reticulum] | several | - | CYP1A2 | -
HMR_1155No13: (No13) | 2.1786e-05 prot_P13584 [extracellular] + pmet_HMR_1155 [endoplasmic reticulum] => 6,7-dihydro-LTB4 [endoplasmic reticulum] + NADP+ [endoplasmic reticulum] | several | - | CYP4B1 | -
HMR_1155No14: (No14) | 2.1786e-05 prot_Q7Z449 [extracellular] + pmet_HMR_1155 [endoplasmic reticulum] => 6,7-dihydro-LTB4 [endoplasmic reticulum] + NADP+ [endoplasmic reticulum] | several | - | CYP2U1 | -
HMR_1155No15: (No15) | 2.1786e-05 prot_P08684 [extracellular] + pmet_HMR_1155 [endoplasmic reticulum] => 6,7-dihydro-LTB4 [endoplasmic reticulum] + NADP+ [endoplasmic reticulum] | several | - | CYP3A4 | -
HMR_1155No16: (No16) | 2.1786e-05 prot_P24462 [extracellular] + pmet_HMR_1155 [endoplasmic reticulum] => 6,7-dihydro-LTB4 [endoplasmic reticulum] + NADP+ [endoplasmic reticulum] | several | - | CYP3A7 | -
HMR_1155No17: (No17) | 1.177e-05 prot_P33261 [extracellular] + pmet_HMR_1155 [endoplasmic reticulum] => 6,7-dihydro-LTB4 [endoplasmic reticulum] + NADP+ [endoplasmic reticulum] | several | - | CYP2C19 | -
HMR_1155No18: (No18) | 2.1786e-05 prot_Q96SQ9 [extracellular] + pmet_HMR_1155 [endoplasmic reticulum] => 6,7-dihydro-LTB4 [endoplasmic reticulum] + NADP+ [endoplasmic reticulum] | several | - | CYP2S1 | -
HMR_1155No19: (No19) | 0.0006065 prot_Q9HBI6 [extracellular] + pmet_HMR_1155 [endoplasmic reticulum] => 6,7-dihydro-LTB4 [endoplasmic reticulum] + NADP+ [endoplasmic reticulum] | several | - | CYP4F11 | -
HMR_1155No20: (No20) | 2.1786e-05 prot_Q86W10 [extracellular] + pmet_HMR_1155 [endoplasmic reticulum] => 6,7-dihydro-LTB4 [endoplasmic reticulum] + NADP+ [endoplasmic reticulum] | several | - | CYP4Z1 | -
HMR_1155No21: (No21) | 2.1786e-05 prot_Q9HCS2 [extracellular] + pmet_HMR_1155 [endoplasmic reticulum] => 6,7-dihydro-LTB4 [endoplasmic reticulum] + NADP+ [endoplasmic reticulum] | several | - | CYP4F12 | -
HMR_1155No22: (No22) | 2.1786e-05 prot_Q8N118 [extracellular] + pmet_HMR_1155 [endoplasmic reticulum] => 6,7-dihydro-LTB4 [endoplasmic reticulum] + NADP+ [endoplasmic reticulum] | several | - | CYP4X1 | -
HMR_1155No23: (No23) | 2.1786e-05 prot_P98187 [extracellular] + pmet_HMR_1155 [endoplasmic reticulum] => 6,7-dihydro-LTB4 [endoplasmic reticulum] + NADP+ [endoplasmic reticulum] | several | - | CYP4F8 | -
HMR_1155No24: (No24) | 1.177e-05 prot_P20813 [extracellular] + pmet_HMR_1155 [endoplasmic reticulum] => 6,7-dihydro-LTB4 [endoplasmic reticulum] + NADP+ [endoplasmic reticulum] | several | - | CYP2B6 | -
HMR_1155No25: (No25) | 2.1786e-05 prot_P24903 [extracellular] + pmet_HMR_1155 [endoplasmic reticulum] => 6,7-dihydro-LTB4 [endoplasmic reticulum] + NADP+ [endoplasmic reticulum] | several | - | CYP2F1 | -
HMR_1155No26: (No26) | 2.1786e-05 prot_Q16696 [extracellular] + pmet_HMR_1155 [endoplasmic reticulum] => 6,7-dihydro-LTB4 [endoplasmic reticulum] + NADP+ [endoplasmic reticulum] | several | - | CYP2A13 | -
HMR_1155No27: (No27) | 2.1786e-05 prot_P20853 [extracellular] + pmet_HMR_1155 [endoplasmic reticulum] => 6,7-dihydro-LTB4 [endoplasmic reticulum] + NADP+ [endoplasmic reticulum] | several | - | CYP2A7 | -
HMR_1155No28: (No28) | 1.177e-05 prot_P11509 [extracellular] + pmet_HMR_1155 [endoplasmic reticulum] => 6,7-dihydro-LTB4 [endoplasmic reticulum] + NADP+ [endoplasmic reticulum] | several | - | CYP2A6 | -
HMR_1151No2: (No2) | 2.1786e-05 prot_P10635 [extracellular] + pmet_HMR_1151 [endoplasmic reticulum] => 6,7-dihydro-5-oxo-LTB4 [endoplasmic reticulum] + NADP+ [endoplasmic reticulum] | several | - | CYP2D6 | -
HMR_1151No3: (No3) | 2.1786e-05 prot_P20815 [extracellular] + pmet_HMR_1151 [endoplasmic reticulum] => 6,7-dihydro-5-oxo-LTB4 [endoplasmic reticulum] + NADP+ [endoplasmic reticulum] | several | - | CYP3A5 | -
HMR_1151No4: (No4) | 2.1786e-05 prot_P33260 [extracellular] + pmet_HMR_1151 [endoplasmic reticulum] => 6,7-dihydro-5-oxo-LTB4 [endoplasmic reticulum] + NADP+ [endoplasmic reticulum] | several | - | CYP2C18 | -
HMR_1151No5: (No5) | 1.177e-05 prot_P05181 [extracellular] + pmet_HMR_1151 [endoplasmic reticulum] => 6,7-dihydro-5-oxo-LTB4 [endoplasmic reticulum] + NADP+ [endoplasmic reticulum] | several | - | CYP2E1 | -
HMR_1151No6: (No6) | 2.1786e-05 prot_P51589 [extracellular] + pmet_HMR_1151 [endoplasmic reticulum] => 6,7-dihydro-5-oxo-LTB4 [endoplasmic reticulum] + NADP+ [endoplasmic reticulum] | several | - | CYP2J2 | -
HMR_1151No7: (No7) | 5.3163e-06 prot_P11511 [extracellular] + pmet_HMR_1151 [endoplasmic reticulum] => 6,7-dihydro-5-oxo-LTB4 [endoplasmic reticulum] + NADP+ [endoplasmic reticulum] | several | - | CYP19A1 | -
HMR_1151No8: (No8) | 2.1786e-05 prot_Q16678 [extracellular] + pmet_HMR_1151 [endoplasmic reticulum] => 6,7-dihydro-5-oxo-LTB4 [endoplasmic reticulum] + NADP+ [endoplasmic reticulum] | several | - | CYP1B1 | -
HMR_1151No9: (No9) | 1.177e-05 prot_P11712 [extracellular] + pmet_HMR_1151 [endoplasmic reticulum] => 6,7-dihydro-5-oxo-LTB4 [endoplasmic reticulum] + NADP+ [endoplasmic reticulum] | several | - | CYP2C9 | -
HMR_1151No10: (No10) | 2.1786e-05 prot_P10632 [extracellular] + pmet_HMR_1151 [endoplasmic reticulum] => 6,7-dihydro-5-oxo-LTB4 [endoplasmic reticulum] + NADP+ [endoplasmic reticulum] | several | - | CYP2C8 | -
HMR_1151No11: (No11) | 2.1786e-05 prot_P04798 [extracellular] + pmet_HMR_1151 [endoplasmic reticulum] => 6,7-dihydro-5-oxo-LTB4 [endoplasmic reticulum] + NADP+ [endoplasmic reticulum] | several | - | CYP1A1 | -
HMR_1151No12: (No12) | 2.1786e-05 prot_P05177 [extracellular] + pmet_HMR_1151 [endoplasmic reticulum] => 6,7-dihydro-5-oxo-LTB4 [endoplasmic reticulum] + NADP+ [endoplasmic reticulum] | several | - | CYP1A2 | -
HMR_1151No13: (No13) | 2.1786e-05 prot_P13584 [extracellular] + pmet_HMR_1151 [endoplasmic reticulum] => 6,7-dihydro-5-oxo-LTB4 [endoplasmic reticulum] + NADP+ [endoplasmic reticulum] | several | - | CYP4B1 | -
HMR_1151No14: (No14) | 2.1786e-05 prot_Q7Z449 [extracellular] + pmet_HMR_1151 [endoplasmic reticulum] => 6,7-dihydro-5-oxo-LTB4 [endoplasmic reticulum] + NADP+ [endoplasmic reticulum] | several | - | CYP2U1 | -
HMR_1151No15: (No15) | 2.1786e-05 prot_P08684 [extracellular] + pmet_HMR_1151 [endoplasmic reticulum] => 6,7-dihydro-5-oxo-LTB4 [endoplasmic reticulum] + NADP+ [endoplasmic reticulum] | several | - | CYP3A4 | -
HMR_1151No16: (No16) | 2.1786e-05 prot_P24462 [extracellular] + pmet_HMR_1151 [endoplasmic reticulum] => 6,7-dihydro-5-oxo-LTB4 [endoplasmic reticulum] + NADP+ [endoplasmic reticulum] | several | - | CYP3A7 | -
HMR_1151No17: (No17) | 2.1786e-05 prot_Q96SQ9 [extracellular] + pmet_HMR_1151 [endoplasmic reticulum] => 6,7-dihydro-5-oxo-LTB4 [endoplasmic reticulum] + NADP+ [endoplasmic reticulum] | several | - | CYP2S1 | -
HMR_1151No18: (No18) | 0.0006065 prot_Q9HBI6 [extracellular] + pmet_HMR_1151 [endoplasmic reticulum] => 6,7-dihydro-5-oxo-LTB4 [endoplasmic reticulum] + NADP+ [endoplasmic reticulum] | several | - | CYP4F11 | -
HMR_1151No19: (No19) | 2.1786e-05 prot_Q86W10 [extracellular] + pmet_HMR_1151 [endoplasmic reticulum] => 6,7-dihydro-5-oxo-LTB4 [endoplasmic reticulum] + NADP+ [endoplasmic reticulum] | several | - | CYP4Z1 | -
HMR_1151No20: (No20) | 2.1786e-05 prot_Q9HCS2 [extracellular] + pmet_HMR_1151 [endoplasmic reticulum] => 6,7-dihydro-5-oxo-LTB4 [endoplasmic reticulum] + NADP+ [endoplasmic reticulum] | several | - | CYP4F12 | -
HMR_1151No21: (No21) | 2.1786e-05 prot_Q8N118 [extracellular] + pmet_HMR_1151 [endoplasmic reticulum] => 6,7-dihydro-5-oxo-LTB4 [endoplasmic reticulum] + NADP+ [endoplasmic reticulum] | several | - | CYP4X1 | -
HMR_1151No22: (No22) | 2.1786e-05 prot_P98187 [extracellular] + pmet_HMR_1151 [endoplasmic reticulum] => 6,7-dihydro-5-oxo-LTB4 [endoplasmic reticulum] + NADP+ [endoplasmic reticulum] | several | - | CYP4F8 | -
HMR_1151No23: (No23) | 1.177e-05 prot_P20813 [extracellular] + pmet_HMR_1151 [endoplasmic reticulum] => 6,7-dihydro-5-oxo-LTB4 [endoplasmic reticulum] + NADP+ [endoplasmic reticulum] | several | - | CYP2B6 | -
HMR_1151No24: (No24) | 2.1786e-05 prot_P24903 [extracellular] + pmet_HMR_1151 [endoplasmic reticulum] => 6,7-dihydro-5-oxo-LTB4 [endoplasmic reticulum] + NADP+ [endoplasmic reticulum] | several | - | CYP2F1 | -
HMR_1151No25: (No25) | 2.1786e-05 prot_Q16696 [extracellular] + pmet_HMR_1151 [endoplasmic reticulum] => 6,7-dihydro-5-oxo-LTB4 [endoplasmic reticulum] + NADP+ [endoplasmic reticulum] | several | - | CYP2A13 | -
HMR_1151No26: (No26) | 2.1786e-05 prot_P20853 [extracellular] + pmet_HMR_1151 [endoplasmic reticulum] => 6,7-dihydro-5-oxo-LTB4 [endoplasmic reticulum] + NADP+ [endoplasmic reticulum] | several | - | CYP2A7 | -
HMR_1151No27: (No27) | 1.177e-05 prot_P11509 [extracellular] + pmet_HMR_1151 [endoplasmic reticulum] => 6,7-dihydro-5-oxo-LTB4 [endoplasmic reticulum] + NADP+ [endoplasmic reticulum] | several | - | CYP2A6 | -
arm_HMR_1190: (arm) | 5-oxo-(6E)-12-epi-LTB4 + H+ + NADPH => pmet_HMR_1190 | cytosol | - | DHRS4 or CBR1 or CBR3 or ENSG00000284807 | -
HMR_1190No1: (No1) | 1.5518e-06 prot_Q9BTZ2 [extracellular] + pmet_HMR_1190 [cytosol] => 6-trans-12-epi-LTB4 [cytosol] + NADP+ [cytosol] | several | - | DHRS4 | -
arm_HMR_1190_REV: (reversible) (arm) | 6-trans-12-epi-LTB4 + NADP+ => pmet_HMR_1190_REV | cytosol | - | DHRS4 or CBR1 or CBR3 or ENSG00000284807 | -
HMR_1190_REVNo1: (reversible) (No1) | 1.1431e-06 prot_Q9BTZ2 [extracellular] + pmet_HMR_1190_REV [cytosol] => 5-oxo-(6E)-12-epi-LTB4 [cytosol] + H+ [cytosol] + NADPH [cytosol] | several | - | DHRS4 | -
arm_HMR_1193: (arm) | 5-oxo-(6E)-12-epi-LTB4 + H+ + NADPH => pmet_HMR_1193 | cytosol | - | CYP3A43 or CYP2D6 or CYP3A5 or CYP2C18 or CYP2E1 or CYP2J2 or CYP19A1 or CYP1B1 or CYP2C9 or CYP2C8 or CYP1A1 or CYP1A2 or CYP4B1 or CYP2U1 or CYP3A4 or CYP3A7 or CYP2C19 or CYP2S1 or CYP4F11 or CYP4Z1 or CYP4F12 or CYP4X1 or CYP4F8 or CYP2B6 or CYP2F1 or CYP2A13 or CYP2A7 or CYP2A6 or ENSG00000272532 or ENSG00000275211 or ENSG00000280905 or CYP3A7-CYP3A51P or ENSG00000282966 or ENSG00000283284 | -
HMR_1193No1: (No1) | 2.1786e-05 prot_Q9HB55 [extracellular] + pmet_HMR_1193 [cytosol] => 6,7-dihydro-5-oxo-12-epi-LTB4 [cytosol] + NADP+ [cytosol] | several | - | CYP3A43 | -
arm_HMR_1193_REV: (reversible) (arm) | 6,7-dihydro-5-oxo-12-epi-LTB4 + NADP+ => pmet_HMR_1193_REV | cytosol | - | CYP3A43 or CYP2D6 or CYP3A5 or CYP2C18 or CYP2E1 or CYP2J2 or CYP19A1 or CYP1B1 or CYP2C9 or CYP2C8 or CYP1A1 or CYP1A2 or CYP4B1 or CYP2U1 or CYP3A4 or CYP3A7 or CYP2C19 or CYP2S1 or CYP4F11 or CYP4Z1 or CYP4F12 or CYP4X1 or CYP4F8 or CYP2B6 or CYP2F1 or CYP2A13 or CYP2A7 or CYP2A6 or ENSG00000272532 or ENSG00000275211 or ENSG00000280905 or CYP3A7-CYP3A51P or ENSG00000282966 or ENSG00000283284 | -
HMR_1193_REVNo1: (reversible) (No1) | 2.2694e-06 prot_Q9HB55 [extracellular] + pmet_HMR_1193_REV [cytosol] => 5-oxo-(6E)-12-epi-LTB4 [cytosol] + H+ [cytosol] + NADPH [cytosol] | several | - | CYP3A43 | -
HMR_1193_REVNo2: (reversible) (No2) | 2.2694e-06 prot_P10635 [extracellular] + pmet_HMR_1193_REV [cytosol] => 5-oxo-(6E)-12-epi-LTB4 [cytosol] + H+ [cytosol] + NADPH [cytosol] | several | - | CYP2D6 | -
HMR_1193_REVNo3: (reversible) (No3) | 2.2694e-06 prot_P20815 [extracellular] + pmet_HMR_1193_REV [cytosol] => 5-oxo-(6E)-12-epi-LTB4 [cytosol] + H+ [cytosol] + NADPH [cytosol] | several | - | CYP3A5 | -
HMR_1193_REVNo4: (reversible) (No4) | 2.2694e-06 prot_P33260 [extracellular] + pmet_HMR_1193_REV [cytosol] => 5-oxo-(6E)-12-epi-LTB4 [cytosol] + H+ [cytosol] + NADPH [cytosol] | several | - | CYP2C18 | -
HMR_1193_REVNo5: (reversible) (No5) | 6.5669e-06 prot_P05181 [extracellular] + pmet_HMR_1193_REV [cytosol] => 5-oxo-(6E)-12-epi-LTB4 [cytosol] + H+ [cytosol] + NADPH [cytosol] | several | - | CYP2E1 | -
HMR_1193_REVNo6: (reversible) (No6) | 2.2694e-06 prot_P51589 [extracellular] + pmet_HMR_1193_REV [cytosol] => 5-oxo-(6E)-12-epi-LTB4 [cytosol] + H+ [cytosol] + NADPH [cytosol] | several | - | CYP2J2 | -
HMR_1193_REVNo7: (reversible) (No7) | 5.3163e-06 prot_P11511 [extracellular] + pmet_HMR_1193_REV [cytosol] => 5-oxo-(6E)-12-epi-LTB4 [cytosol] + H+ [cytosol] + NADPH [cytosol] | several | - | CYP19A1 | -
HMR_1193_REVNo8: (reversible) (No8) | 2.2694e-06 prot_Q16678 [extracellular] + pmet_HMR_1193_REV [cytosol] => 5-oxo-(6E)-12-epi-LTB4 [cytosol] + H+ [cytosol] + NADPH [cytosol] | several | - | CYP1B1 | -
HMR_1193_REVNo9: (reversible) (No9) | 6.5669e-06 prot_P11712 [extracellular] + pmet_HMR_1193_REV [cytosol] => 5-oxo-(6E)-12-epi-LTB4 [cytosol] + H+ [cytosol] + NADPH [cytosol] | several | - | CYP2C9 | -
HMR_1193_REVNo10: (reversible) (No10) | 2.2694e-06 prot_P10632 [extracellular] + pmet_HMR_1193_REV [cytosol] => 5-oxo-(6E)-12-epi-LTB4 [cytosol] + H+ [cytosol] + NADPH [cytosol] | several | - | CYP2C8 | -
HMR_1193_REVNo11: (reversible) (No11) | 2.2694e-06 prot_P04798 [extracellular] + pmet_HMR_1193_REV [cytosol] => 5-oxo-(6E)-12-epi-LTB4 [cytosol] + H+ [cytosol] + NADPH [cytosol] | several | - | CYP1A1 | -
HMR_1193_REVNo12: (reversible) (No12) | 2.2694e-06 prot_P05177 [extracellular] + pmet_HMR_1193_REV [cytosol] => 5-oxo-(6E)-12-epi-LTB4 [cytosol] + H+ [cytosol] + NADPH [cytosol] | several | - | CYP1A2 | -
HMR_1193_REVNo13: (reversible) (No13) | 2.2694e-06 prot_P13584 [extracellular] + pmet_HMR_1193_REV [cytosol] => 5-oxo-(6E)-12-epi-LTB4 [cytosol] + H+ [cytosol] + NADPH [cytosol] | several | - | CYP4B1 | -
HMR_1193_REVNo14: (reversible) (No14) | 2.2694e-06 prot_Q7Z449 [extracellular] + pmet_HMR_1193_REV [cytosol] => 5-oxo-(6E)-12-epi-LTB4 [cytosol] + H+ [cytosol] + NADPH [cytosol] | several | - | CYP2U1 | -
HMR_1193_REVNo15: (reversible) (No15) | 6.5669e-06 prot_P08684 [extracellular] + pmet_HMR_1193_REV [cytosol] => 5-oxo-(6E)-12-epi-LTB4 [cytosol] + H+ [cytosol] + NADPH [cytosol] | several | - | CYP3A4 | -
HMR_1193_REVNo16: (reversible) (No16) | 2.2694e-06 prot_P24462 [extracellular] + pmet_HMR_1193_REV [cytosol] => 5-oxo-(6E)-12-epi-LTB4 [cytosol] + H+ [cytosol] + NADPH [cytosol] | several | - | CYP3A7 | -
HMR_1193_REVNo17: (reversible) (No17) | 6.5669e-06 prot_P33261 [extracellular] + pmet_HMR_1193_REV [cytosol] => 5-oxo-(6E)-12-epi-LTB4 [cytosol] + H+ [cytosol] + NADPH [cytosol] | several | - | CYP2C19 | -
HMR_1193_REVNo18: (reversible) (No18) | 2.2694e-06 prot_Q96SQ9 [extracellular] + pmet_HMR_1193_REV [cytosol] => 5-oxo-(6E)-12-epi-LTB4 [cytosol] + H+ [cytosol] + NADPH [cytosol] | several | - | CYP2S1 | -
HMR_1193_REVNo19: (reversible) (No19) | 6.5669e-06 prot_Q9HBI6 [extracellular] + pmet_HMR_1193_REV [cytosol] => 5-oxo-(6E)-12-epi-LTB4 [cytosol] + H+ [cytosol] + NADPH [cytosol] | several | - | CYP4F11 | -
HMR_1193_REVNo20: (reversible) (No20) | 2.2694e-06 prot_Q86W10 [extracellular] + pmet_HMR_1193_REV [cytosol] => 5-oxo-(6E)-12-epi-LTB4 [cytosol] + H+ [cytosol] + NADPH [cytosol] | several | - | CYP4Z1 | -
HMR_1193_REVNo21: (reversible) (No21) | 2.2694e-06 prot_Q9HCS2 [extracellular] + pmet_HMR_1193_REV [cytosol] => 5-oxo-(6E)-12-epi-LTB4 [cytosol] + H+ [cytosol] + NADPH [cytosol] | several | - | CYP4F12 | -
HMR_1193_REVNo22: (reversible) (No22) | 2.2694e-06 prot_Q8N118 [extracellular] + pmet_HMR_1193_REV [cytosol] => 5-oxo-(6E)-12-epi-LTB4 [cytosol] + H+ [cytosol] + NADPH [cytosol] | several | - | CYP4X1 | -
HMR_1193_REVNo23: (reversible) (No23) | 2.2694e-06 prot_P98187 [extracellular] + pmet_HMR_1193_REV [cytosol] => 5-oxo-(6E)-12-epi-LTB4 [cytosol] + H+ [cytosol] + NADPH [cytosol] | several | - | CYP4F8 | -
HMR_1193_REVNo24: (reversible) (No24) | 6.5669e-06 prot_P20813 [extracellular] + pmet_HMR_1193_REV [cytosol] => 5-oxo-(6E)-12-epi-LTB4 [cytosol] + H+ [cytosol] + NADPH [cytosol] | several | - | CYP2B6 | -
HMR_1193_REVNo25: (reversible) (No25) | 2.2694e-06 prot_P24903 [extracellular] + pmet_HMR_1193_REV [cytosol] => 5-oxo-(6E)-12-epi-LTB4 [cytosol] + H+ [cytosol] + NADPH [cytosol] | several | - | CYP2F1 | -
HMR_1193_REVNo26: (reversible) (No26) | 2.2694e-06 prot_Q16696 [extracellular] + pmet_HMR_1193_REV [cytosol] => 5-oxo-(6E)-12-epi-LTB4 [cytosol] + H+ [cytosol] + NADPH [cytosol] | several | - | CYP2A13 | -
HMR_1193_REVNo27: (reversible) (No27) | 2.2694e-06 prot_P20853 [extracellular] + pmet_HMR_1193_REV [cytosol] => 5-oxo-(6E)-12-epi-LTB4 [cytosol] + H+ [cytosol] + NADPH [cytosol] | several | - | CYP2A7 | -
HMR_1193_REVNo28: (reversible) (No28) | 6.5669e-06 prot_P11509 [extracellular] + pmet_HMR_1193_REV [cytosol] => 5-oxo-(6E)-12-epi-LTB4 [cytosol] + H+ [cytosol] + NADPH [cytosol] | several | - | CYP2A6 | -
arm_HMR_1200_REV: (reversible) (arm) | 6,7-dihydro-5-oxo-12-epi-LTB4 + ATP + CoA => pmet_HMR_1200_REV | cytosol | - | ACSL4 or ACSBG1 or ACSL3 or ACSBG2 or SLC27A2 or ACSL1 or ACSL6 or ACSL5 or MEIKIN | -
HMR_1200_REVNo1: (reversible) (No1) | 0.0095785 prot_O60488 [extracellular] + pmet_HMR_1200_REV [cytosol] => 5-oxo-12(S)-hydroxy-eicosa-(8E,10E,14Z)-trienoyl-CoA [cytosol] + AMP [cytosol] + PPi [cytosol] | several | - | ACSL4 | -
arm_HMR_1200: (arm) | 5-oxo-12(S)-hydroxy-eicosa-(8E,10E,14Z)-trienoyl-CoA + AMP + PPi => pmet_HMR_1200 | cytosol | - | ACSL4 or ACSBG1 or ACSL3 or ACSBG2 or SLC27A2 or ACSL1 or ACSL6 or ACSL5 or MEIKIN | -
HMR_1200No1: (No1) | 0.00023148 prot_O60488 [extracellular] + pmet_HMR_1200 [cytosol] => 6,7-dihydro-5-oxo-12-epi-LTB4 [cytosol] + ATP [cytosol] + CoA [cytosol] | several | - | ACSL4 | -
HMR_1200No2: (No2) | 0.00023148 prot_Q96GR2 [extracellular] + pmet_HMR_1200 [cytosol] => 6,7-dihydro-5-oxo-12-epi-LTB4 [cytosol] + ATP [cytosol] + CoA [cytosol] | several | - | ACSBG1 | -
HMR_1200No3: (No3) | 0.00023148 prot_O95573 [extracellular] + pmet_HMR_1200 [cytosol] => 6,7-dihydro-5-oxo-12-epi-LTB4 [cytosol] + ATP [cytosol] + CoA [cytosol] | several | - | ACSL3 | -
HMR_1200No4: (No4) | 0.00023148 prot_Q5FVE4 [extracellular] + pmet_HMR_1200 [cytosol] => 6,7-dihydro-5-oxo-12-epi-LTB4 [cytosol] + ATP [cytosol] + CoA [cytosol] | several | - | ACSBG2 | -
HMR_1200No5: (No5) | 0.00023148 prot_O14975 [extracellular] + pmet_HMR_1200 [cytosol] => 6,7-dihydro-5-oxo-12-epi-LTB4 [cytosol] + ATP [cytosol] + CoA [cytosol] | several | - | SLC27A2 | -
HMR_1200No6: (No6) | 0.00023148 prot_P33121 [extracellular] + pmet_HMR_1200 [cytosol] => 6,7-dihydro-5-oxo-12-epi-LTB4 [cytosol] + ATP [cytosol] + CoA [cytosol] | several | - | ACSL1 | -
HMR_1200No7: (No7) | 0.00023148 prot_Q9UKU0 [extracellular] + pmet_HMR_1200 [cytosol] => 6,7-dihydro-5-oxo-12-epi-LTB4 [cytosol] + ATP [cytosol] + CoA [cytosol] | several | - | ACSL6 | -
HMR_1200No8: (No8) | 0.00023148 prot_Q9ULC5 [extracellular] + pmet_HMR_1200 [cytosol] => 6,7-dihydro-5-oxo-12-epi-LTB4 [cytosol] + ATP [cytosol] + CoA [cytosol] | several | - | ACSL5 | -
HMR_1200No9: (No9) | 0.00023148 prot_A0A087WXM9 [extracellular] + pmet_HMR_1200 [cytosol] => 6,7-dihydro-5-oxo-12-epi-LTB4 [cytosol] + ATP [cytosol] + CoA [cytosol] | several | - | MEIKIN | -
HMR_1200_REVNo2: (reversible) (No2) | 0.0095785 prot_Q96GR2 [extracellular] + pmet_HMR_1200_REV [cytosol] => 5-oxo-12(S)-hydroxy-eicosa-(8E,10E,14Z)-trienoyl-CoA [cytosol] + AMP [cytosol] + PPi [cytosol] | several | - | ACSBG1 | -
HMR_1200_REVNo3: (reversible) (No3) | 0.0095785 prot_O95573 [extracellular] + pmet_HMR_1200_REV [cytosol] => 5-oxo-12(S)-hydroxy-eicosa-(8E,10E,14Z)-trienoyl-CoA [cytosol] + AMP [cytosol] + PPi [cytosol] | several | - | ACSL3 | -
HMR_1200_REVNo4: (reversible) (No4) | 0.0095785 prot_Q5FVE4 [extracellular] + pmet_HMR_1200_REV [cytosol] => 5-oxo-12(S)-hydroxy-eicosa-(8E,10E,14Z)-trienoyl-CoA [cytosol] + AMP [cytosol] + PPi [cytosol] | several | - | ACSBG2 | -
HMR_1200_REVNo5: (reversible) (No5) | 0.0095785 prot_O14975 [extracellular] + pmet_HMR_1200_REV [cytosol] => 5-oxo-12(S)-hydroxy-eicosa-(8E,10E,14Z)-trienoyl-CoA [cytosol] + AMP [cytosol] + PPi [cytosol] | several | - | SLC27A2 | -
HMR_1200_REVNo6: (reversible) (No6) | 0.0095785 prot_P33121 [extracellular] + pmet_HMR_1200_REV [cytosol] => 5-oxo-12(S)-hydroxy-eicosa-(8E,10E,14Z)-trienoyl-CoA [cytosol] + AMP [cytosol] + PPi [cytosol] | several | - | ACSL1 | -
HMR_1200_REVNo7: (reversible) (No7) | 0.0095785 prot_Q9UKU0 [extracellular] + pmet_HMR_1200_REV [cytosol] => 5-oxo-12(S)-hydroxy-eicosa-(8E,10E,14Z)-trienoyl-CoA [cytosol] + AMP [cytosol] + PPi [cytosol] | several | - | ACSL6 | -
HMR_1200_REVNo8: (reversible) (No8) | 0.0095785 prot_Q9ULC5 [extracellular] + pmet_HMR_1200_REV [cytosol] => 5-oxo-12(S)-hydroxy-eicosa-(8E,10E,14Z)-trienoyl-CoA [cytosol] + AMP [cytosol] + PPi [cytosol] | several | - | ACSL5 | -
HMR_1200_REVNo9: (reversible) (No9) | 0.0095785 prot_A0A087WXM9 [extracellular] + pmet_HMR_1200_REV [cytosol] => 5-oxo-12(S)-hydroxy-eicosa-(8E,10E,14Z)-trienoyl-CoA [cytosol] + AMP [cytosol] + PPi [cytosol] | several | - | MEIKIN | -
HMR_1193No2: (No2) | 2.1786e-05 prot_P10635 [extracellular] + pmet_HMR_1193 [cytosol] => 6,7-dihydro-5-oxo-12-epi-LTB4 [cytosol] + NADP+ [cytosol] | several | - | CYP2D6 | -
HMR_1193No3: (No3) | 2.1786e-05 prot_P20815 [extracellular] + pmet_HMR_1193 [cytosol] => 6,7-dihydro-5-oxo-12-epi-LTB4 [cytosol] + NADP+ [cytosol] | several | - | CYP3A5 | -
HMR_1193No4: (No4) | 2.1786e-05 prot_P33260 [extracellular] + pmet_HMR_1193 [cytosol] => 6,7-dihydro-5-oxo-12-epi-LTB4 [cytosol] + NADP+ [cytosol] | several | - | CYP2C18 | -
HMR_1193No5: (No5) | 1.177e-05 prot_P05181 [extracellular] + pmet_HMR_1193 [cytosol] => 6,7-dihydro-5-oxo-12-epi-LTB4 [cytosol] + NADP+ [cytosol] | several | - | CYP2E1 | -
HMR_1193No6: (No6) | 2.1786e-05 prot_P51589 [extracellular] + pmet_HMR_1193 [cytosol] => 6,7-dihydro-5-oxo-12-epi-LTB4 [cytosol] + NADP+ [cytosol] | several | - | CYP2J2 | -
HMR_1193No7: (No7) | 5.3163e-06 prot_P11511 [extracellular] + pmet_HMR_1193 [cytosol] => 6,7-dihydro-5-oxo-12-epi-LTB4 [cytosol] + NADP+ [cytosol] | several | - | CYP19A1 | -
HMR_1193No8: (No8) | 2.1786e-05 prot_Q16678 [extracellular] + pmet_HMR_1193 [cytosol] => 6,7-dihydro-5-oxo-12-epi-LTB4 [cytosol] + NADP+ [cytosol] | several | - | CYP1B1 | -
HMR_1193No9: (No9) | 1.177e-05 prot_P11712 [extracellular] + pmet_HMR_1193 [cytosol] => 6,7-dihydro-5-oxo-12-epi-LTB4 [cytosol] + NADP+ [cytosol] | several | - | CYP2C9 | -
HMR_1193No10: (No10) | 2.1786e-05 prot_P10632 [extracellular] + pmet_HMR_1193 [cytosol] => 6,7-dihydro-5-oxo-12-epi-LTB4 [cytosol] + NADP+ [cytosol] | several | - | CYP2C8 | -
HMR_1193No11: (No11) | 2.1786e-05 prot_P04798 [extracellular] + pmet_HMR_1193 [cytosol] => 6,7-dihydro-5-oxo-12-epi-LTB4 [cytosol] + NADP+ [cytosol] | several | - | CYP1A1 | -
HMR_1193No12: (No12) | 2.1786e-05 prot_P05177 [extracellular] + pmet_HMR_1193 [cytosol] => 6,7-dihydro-5-oxo-12-epi-LTB4 [cytosol] + NADP+ [cytosol] | several | - | CYP1A2 | -
HMR_1193No13: (No13) | 2.1786e-05 prot_P13584 [extracellular] + pmet_HMR_1193 [cytosol] => 6,7-dihydro-5-oxo-12-epi-LTB4 [cytosol] + NADP+ [cytosol] | several | - | CYP4B1 | -
HMR_1193No14: (No14) | 2.1786e-05 prot_Q7Z449 [extracellular] + pmet_HMR_1193 [cytosol] => 6,7-dihydro-5-oxo-12-epi-LTB4 [cytosol] + NADP+ [cytosol] | several | - | CYP2U1 | -
HMR_1193No15: (No15) | 2.1786e-05 prot_P08684 [extracellular] + pmet_HMR_1193 [cytosol] => 6,7-dihydro-5-oxo-12-epi-LTB4 [cytosol] + NADP+ [cytosol] | several | - | CYP3A4 | -
HMR_1193No16: (No16) | 2.1786e-05 prot_P24462 [extracellular] + pmet_HMR_1193 [cytosol] => 6,7-dihydro-5-oxo-12-epi-LTB4 [cytosol] + NADP+ [cytosol] | several | - | CYP3A7 | -
HMR_1193No17: (No17) | 1.177e-05 prot_P33261 [extracellular] + pmet_HMR_1193 [cytosol] => 6,7-dihydro-5-oxo-12-epi-LTB4 [cytosol] + NADP+ [cytosol] | several | - | CYP2C19 | -
HMR_1193No18: (No18) | 2.1786e-05 prot_Q96SQ9 [extracellular] + pmet_HMR_1193 [cytosol] => 6,7-dihydro-5-oxo-12-epi-LTB4 [cytosol] + NADP+ [cytosol] | several | - | CYP2S1 | -
HMR_1193No19: (No19) | 0.0006065 prot_Q9HBI6 [extracellular] + pmet_HMR_1193 [cytosol] => 6,7-dihydro-5-oxo-12-epi-LTB4 [cytosol] + NADP+ [cytosol] | several | - | CYP4F11 | -
HMR_1193No20: (No20) | 2.1786e-05 prot_Q86W10 [extracellular] + pmet_HMR_1193 [cytosol] => 6,7-dihydro-5-oxo-12-epi-LTB4 [cytosol] + NADP+ [cytosol] | several | - | CYP4Z1 | -
HMR_1193No21: (No21) | 2.1786e-05 prot_Q9HCS2 [extracellular] + pmet_HMR_1193 [cytosol] => 6,7-dihydro-5-oxo-12-epi-LTB4 [cytosol] + NADP+ [cytosol] | several | - | CYP4F12 | -
HMR_1193No22: (No22) | 2.1786e-05 prot_Q8N118 [extracellular] + pmet_HMR_1193 [cytosol] => 6,7-dihydro-5-oxo-12-epi-LTB4 [cytosol] + NADP+ [cytosol] | several | - | CYP4X1 | -
HMR_1193No23: (No23) | 2.1786e-05 prot_P98187 [extracellular] + pmet_HMR_1193 [cytosol] => 6,7-dihydro-5-oxo-12-epi-LTB4 [cytosol] + NADP+ [cytosol] | several | - | CYP4F8 | -
HMR_1193No24: (No24) | 1.177e-05 prot_P20813 [extracellular] + pmet_HMR_1193 [cytosol] => 6,7-dihydro-5-oxo-12-epi-LTB4 [cytosol] + NADP+ [cytosol] | several | - | CYP2B6 | -
HMR_1193No25: (No25) | 2.1786e-05 prot_P24903 [extracellular] + pmet_HMR_1193 [cytosol] => 6,7-dihydro-5-oxo-12-epi-LTB4 [cytosol] + NADP+ [cytosol] | several | - | CYP2F1 | -
HMR_1193No26: (No26) | 2.1786e-05 prot_Q16696 [extracellular] + pmet_HMR_1193 [cytosol] => 6,7-dihydro-5-oxo-12-epi-LTB4 [cytosol] + NADP+ [cytosol] | several | - | CYP2A13 | -
HMR_1193No27: (No27) | 2.1786e-05 prot_P20853 [extracellular] + pmet_HMR_1193 [cytosol] => 6,7-dihydro-5-oxo-12-epi-LTB4 [cytosol] + NADP+ [cytosol] | several | - | CYP2A7 | -
HMR_1193No28: (No28) | 1.177e-05 prot_P11509 [extracellular] + pmet_HMR_1193 [cytosol] => 6,7-dihydro-5-oxo-12-epi-LTB4 [cytosol] + NADP+ [cytosol] | several | - | CYP2A6 | -
HMR_1190_REVNo2: (reversible) (No2) | 1.1431e-06 prot_P16152 [extracellular] + pmet_HMR_1190_REV [cytosol] => 5-oxo-(6E)-12-epi-LTB4 [cytosol] + H+ [cytosol] + NADPH [cytosol] | several | - | CBR1 | -
HMR_1190_REVNo3: (reversible) (No3) | 1.1431e-06 prot_O75828 [extracellular] + pmet_HMR_1190_REV [cytosol] => 5-oxo-(6E)-12-epi-LTB4 [cytosol] + H+ [cytosol] + NADPH [cytosol] | several | - | CBR3 | -
HMR_1190No2: (No2) | 1.5518e-06 prot_P16152 [extracellular] + pmet_HMR_1190 [cytosol] => 6-trans-12-epi-LTB4 [cytosol] + NADP+ [cytosol] | several | - | CBR1 | -
HMR_1190No3: (No3) | 1.5518e-06 prot_O75828 [extracellular] + pmet_HMR_1190 [cytosol] => 6-trans-12-epi-LTB4 [cytosol] + NADP+ [cytosol] | several | - | CBR3 | -
arm_HMR_1191: (arm) | 5-oxo-(6E)-12-epi-LTB4 + H+ + NADPH => pmet_HMR_1191 | mitochondria | - | DHRS4 or CBR1 or CBR3 or ENSG00000284807 | -
HMR_1191No1: (No1) | 1.5518e-06 prot_Q9BTZ2 [extracellular] + pmet_HMR_1191 [mitochondria] => 6-trans-12-epi-LTB4 [mitochondria] + NADP+ [mitochondria] | several | - | DHRS4 | -
arm_HMR_1191_REV: (reversible) (arm) | 6-trans-12-epi-LTB4 + NADP+ => pmet_HMR_1191_REV | mitochondria | - | DHRS4 or CBR1 or CBR3 or ENSG00000284807 | -
HMR_1191_REVNo1: (reversible) (No1) | 1.1431e-06 prot_Q9BTZ2 [extracellular] + pmet_HMR_1191_REV [mitochondria] => 5-oxo-(6E)-12-epi-LTB4 [mitochondria] + H+ [mitochondria] + NADPH [mitochondria] | several | - | DHRS4 | -
arm_HMR_1194: (arm) | 5-oxo-(6E)-12-epi-LTB4 + H+ + NADPH => pmet_HMR_1194 | mitochondria | - | CYP3A43 or CYP2D6 or CYP3A5 or CYP2C18 or CYP2E1 or CYP2J2 or CYP19A1 or CYP1B1 or CYP2C9 or CYP2C8 or CYP1A1 or CYP1A2 or CYP4B1 or CYP2U1 or CYP3A4 or CYP3A7 or CYP2C19 or CYP2S1 or CYP4F11 or CYP4Z1 or CYP4F12 or CYP4X1 or CYP4F8 or CYP2B6 or CYP2F1 or CYP2A13 or CYP2A7 or CYP2A6 or ENSG00000272532 or ENSG00000275211 or ENSG00000280905 or CYP3A7-CYP3A51P or ENSG00000282966 or ENSG00000283284 | -
HMR_1194No1: (No1) | 2.1786e-05 prot_Q9HB55 [extracellular] + pmet_HMR_1194 [mitochondria] => 6,7-dihydro-5-oxo-12-epi-LTB4 [mitochondria] + NADP+ [mitochondria] | several | - | CYP3A43 | -
arm_HMR_1194_REV: (reversible) (arm) | 6,7-dihydro-5-oxo-12-epi-LTB4 + NADP+ => pmet_HMR_1194_REV | mitochondria | - | CYP3A43 or CYP2D6 or CYP3A5 or CYP2C18 or CYP2E1 or CYP2J2 or CYP19A1 or CYP1B1 or CYP2C9 or CYP2C8 or CYP1A1 or CYP1A2 or CYP4B1 or CYP2U1 or CYP3A4 or CYP3A7 or CYP2C19 or CYP2S1 or CYP4F11 or CYP4Z1 or CYP4F12 or CYP4X1 or CYP4F8 or CYP2B6 or CYP2F1 or CYP2A13 or CYP2A7 or CYP2A6 or ENSG00000272532 or ENSG00000275211 or ENSG00000280905 or CYP3A7-CYP3A51P or ENSG00000282966 or ENSG00000283284 | -
HMR_1194_REVNo1: (reversible) (No1) | 2.2694e-06 prot_Q9HB55 [extracellular] + pmet_HMR_1194_REV [mitochondria] => 5-oxo-(6E)-12-epi-LTB4 [mitochondria] + H+ [mitochondria] + NADPH [mitochondria] | several | - | CYP3A43 | -
HMR_1194_REVNo2: (reversible) (No2) | 2.2694e-06 prot_P10635 [extracellular] + pmet_HMR_1194_REV [mitochondria] => 5-oxo-(6E)-12-epi-LTB4 [mitochondria] + H+ [mitochondria] + NADPH [mitochondria] | several | - | CYP2D6 | -
HMR_1194_REVNo3: (reversible) (No3) | 2.2694e-06 prot_P20815 [extracellular] + pmet_HMR_1194_REV [mitochondria] => 5-oxo-(6E)-12-epi-LTB4 [mitochondria] + H+ [mitochondria] + NADPH [mitochondria] | several | - | CYP3A5 | -
HMR_1194_REVNo4: (reversible) (No4) | 2.2694e-06 prot_P33260 [extracellular] + pmet_HMR_1194_REV [mitochondria] => 5-oxo-(6E)-12-epi-LTB4 [mitochondria] + H+ [mitochondria] + NADPH [mitochondria] | several | - | CYP2C18 | -
HMR_1194_REVNo5: (reversible) (No5) | 6.5669e-06 prot_P05181 [extracellular] + pmet_HMR_1194_REV [mitochondria] => 5-oxo-(6E)-12-epi-LTB4 [mitochondria] + H+ [mitochondria] + NADPH [mitochondria] | several | - | CYP2E1 | -
HMR_1194_REVNo6: (reversible) (No6) | 2.2694e-06 prot_P51589 [extracellular] + pmet_HMR_1194_REV [mitochondria] => 5-oxo-(6E)-12-epi-LTB4 [mitochondria] + H+ [mitochondria] + NADPH [mitochondria] | several | - | CYP2J2 | -
HMR_1194_REVNo7: (reversible) (No7) | 5.3163e-06 prot_P11511 [extracellular] + pmet_HMR_1194_REV [mitochondria] => 5-oxo-(6E)-12-epi-LTB4 [mitochondria] + H+ [mitochondria] + NADPH [mitochondria] | several | - | CYP19A1 | -
HMR_1194_REVNo8: (reversible) (No8) | 2.2694e-06 prot_Q16678 [extracellular] + pmet_HMR_1194_REV [mitochondria] => 5-oxo-(6E)-12-epi-LTB4 [mitochondria] + H+ [mitochondria] + NADPH [mitochondria] | several | - | CYP1B1 | -
HMR_1194_REVNo9: (reversible) (No9) | 6.5669e-06 prot_P11712 [extracellular] + pmet_HMR_1194_REV [mitochondria] => 5-oxo-(6E)-12-epi-LTB4 [mitochondria] + H+ [mitochondria] + NADPH [mitochondria] | several | - | CYP2C9 | -
HMR_1194_REVNo10: (reversible) (No10) | 2.2694e-06 prot_P10632 [extracellular] + pmet_HMR_1194_REV [mitochondria] => 5-oxo-(6E)-12-epi-LTB4 [mitochondria] + H+ [mitochondria] + NADPH [mitochondria] | several | - | CYP2C8 | -
HMR_1194_REVNo11: (reversible) (No11) | 2.2694e-06 prot_P04798 [extracellular] + pmet_HMR_1194_REV [mitochondria] => 5-oxo-(6E)-12-epi-LTB4 [mitochondria] + H+ [mitochondria] + NADPH [mitochondria] | several | - | CYP1A1 | -
HMR_1194_REVNo12: (reversible) (No12) | 2.2694e-06 prot_P05177 [extracellular] + pmet_HMR_1194_REV [mitochondria] => 5-oxo-(6E)-12-epi-LTB4 [mitochondria] + H+ [mitochondria] + NADPH [mitochondria] | several | - | CYP1A2 | -
HMR_1194_REVNo13: (reversible) (No13) | 2.2694e-06 prot_P13584 [extracellular] + pmet_HMR_1194_REV [mitochondria] => 5-oxo-(6E)-12-epi-LTB4 [mitochondria] + H+ [mitochondria] + NADPH [mitochondria] | several | - | CYP4B1 | -
HMR_1194_REVNo14: (reversible) (No14) | 2.2694e-06 prot_Q7Z449 [extracellular] + pmet_HMR_1194_REV [mitochondria] => 5-oxo-(6E)-12-epi-LTB4 [mitochondria] + H+ [mitochondria] + NADPH [mitochondria] | several | - | CYP2U1 | -
HMR_1194_REVNo15: (reversible) (No15) | 6.5669e-06 prot_P08684 [extracellular] + pmet_HMR_1194_REV [mitochondria] => 5-oxo-(6E)-12-epi-LTB4 [mitochondria] + H+ [mitochondria] + NADPH [mitochondria] | several | - | CYP3A4 | -
HMR_1194_REVNo16: (reversible) (No16) | 2.2694e-06 prot_P24462 [extracellular] + pmet_HMR_1194_REV [mitochondria] => 5-oxo-(6E)-12-epi-LTB4 [mitochondria] + H+ [mitochondria] + NADPH [mitochondria] | several | - | CYP3A7 | -